One subsystem of Lactobacillus equi DPC 6820 (Tjmoutinho/Lactobacillus), a genome-scale metabolic model of Ligilactobacillus equi DPC 6820: 4 reactions and 4 genes.
The model file names no subsystems; reactions are grouped by the subsystem or pathway that their identifiers have in BiGG, VMH, KEGG or MetaCyc, so a group may be only a fragment of its pathway.

reaction | equation | compartment | EC | gene rule | PMID
beta-D-Galactosyl-1,4-beta-D-glucosylceramide galactohydrolase | H2O + LacCer <=> Galactose + Glucocerebroside | cytosol | 3.2.1.23 | 1392007_._3_._peg_._30 | -
Digalactosylceramide galactohydrolase | H2O + Digalactosylceramide <=> Galactose + Cerebroside | cytosol | 3.2.1.22 | 1392007_._3_._peg_._100 | -
Acylneuraminyl hydrolase | Neu5Ac + Cerebroside <=> H2O + GM4 | cytosol | 3.2.1.18 | 1392007_._3_._peg_._1584 or 1392007_._3_._peg_._1587 | -
beta-D-Galactosyl-1,4-beta-D-glucosylceramide galactohydrolase | H2O + LacCer <=> beta D-Galactose + Glucocerebroside | cytosol | 3.2.1.23 | 1392007_._3_._peg_._30 | -

Genes: 1392007_._3_._peg_._30, 1392007_._3_._peg_._1584, 1392007_._3_._peg_._1587, 1392007_._3_._peg_._100

Subsystem: Sphingolipid metabolism